One subsystem of AGORA2 Yersinia enterocolitica subsp palearctica 556 8265, a genome-scale metabolic model of Yersinia enterocolitica subsp palearctica 556 8265, version 2.01: 39 reactions and 40 genes.

- CMP + 2 H+ + Plasmenylethanolamine ⇌ 1-Alkenyl-2-acylglycerol + CDP-ethanolamine(1-) in the cytosol. R07384, encoded by WP_005156870.1 or YEPF_RS08025.
- Ethanolamine → Acetaldehyde + Ammonium in the cytosol. Ethanolamine ammonia-lyase (EC 4.3.1.7), encoded by WP_005158022.1 or YEPF_RS09490.
- Ethanolamine + phosphate → (2-Aminoethyl)phosphonate + Hydrogen peroxide in the cytosol. Ethanolamine phosphorylase (EC 4.99.1.-), encoded by YEPF_RS05715 or WP_005163311.1 or YEPF_RS04520 or YEPF_RS16105.
- Acetyl-CoA + D-Glucosamine 1-phosphate → N-Acetyl-D-glucosamine 1-phosphate + CoA + H+ in the cytosol. glucosamine-1-phosphate N-acetyltransferase (EC 2.3.1.157), encoded by 940287.3.35_5_4.peg.
- ATP + Ammonium + Undecaprenyl-diphospho-N-acetylmuramoyl-(N-acetylglucosamine)-L-alanyl-D-glutamyl-L-lysyl-D-alanyl-D-alanine → ADP + H+ + phosphate + Undecaprenyl-diphospho-N-acetylmuramoyl-(N-acetylglucosamine)-L-alanyl-D-glutaminyl-L-lysyl-D-alanyl-D-alanine in the cytosol. glutamine synthetase (uaaAgld) (EC 6.3.1.2), encoded by YEPF_RS00660.
- Glycerol 3-phosphate + fa6coa,Iso-C16:0 CoA Isohexadecanoyl-CoA ⇌ 1-hexadecanoyl-sn-glycerol 3-phosphate + CoA in the cytosol. Hexadecanoyl(palmitoyl)-glycerol-3-phosphate O-acyltransferase, encoded by (YEPF_RS02295 or WP_005160822.1) or (YEPF_RS09300 and YEPF_RS03495).
- D-Glucosamine 1-phosphate ⇌ D-Glucosamine 6-phosphate in the cytosol. phosphoglucosamine mutase (EC 5.4.2.10), encoded by 940287.3.1259_3.peg.
- Glycerol 3-phosphate + Stearoyl-CoA (n-C18:0CoA) → 1-octadecanoyl-sn-glycerol 3-phosphate + CoA in the cytosol. Stearoyl-glycerol-3-phosphate O-acyltransferase, encoded by (WP_005160822.1 or YEPF_RS02295) or (YEPF_RS09300 and YEPF_RS03495).
- Glycerol 3-phosphate + Tetradecanoyl-CoA (n-C14:0CoA) ⇌ 1-tetradecanoyl-sn-glycerol 3-phosphate + CoA in the cytosol. Tetradecanoyl-CoA(myristoyl)-glycerol-3-phosphate O-acyltransferase, encoded by (WP_005160822.1 or YEPF_RS02295) or (YEPF_RS09300 and YEPF_RS03495).
- dTDP-4-dehydro-6-deoxy-alpha-D-glucose(2-) + L-glutamate → 2-Oxoglutarate + dTDP-4-amino-4,6-dideoxy-D-galactose in the cytosol. dTDP-4-amino-4,6-dideoxy-D-glucose transaminase (EC 2.6.1.59), encoded by YEPF_RS01540.
- dTDP-4-amino-4,6-dideoxy-D-galactose ⇌ dTDP-3-oxo-4,6-dideoxy-D-glucose + Ammonium in the cytosol. dTDP-4-amino-4,6-dideoxy-D-glucose ammonia-lyase(dTDP-3-oxo-4,6-dideoxy-D-glucose-forming), encoded by YEPF_RS00330.
- Acetyl-CoA + dTDP-4-amino-4,6-dideoxy-D-galactose → CoA + dTDP-4-acetamido-4,6-dideoxy-D-galactose + H+ in the cytosol. dTDP-4-amino-4,6-dideoxy-D-glucose acetyltransferase (EC 2.3.1.210), encoded by YEPF_RS01535.
- dTDP-4-dehydro-6-deoxy-alpha-D-glucose(2-) → dTDP-4-dehydro-6-deoxy-L-mannose(2-) in the cytosol. DTDP-4-Dehydrorhamnose 3, 5-Epimerase (EC 5.1.3.13), encoded by YEPF_RS16460 or WP_005157824.1.
- Myristoyllipoteichoic acid (n=24), linked, unsubstituted + 24 UDP-N-acetyl-alpha-D-glucosamine(2-) ⇌ 24 H+ + Myristoyllipoteichoic acid (n=24), linked, N-acetyl-D-glucosamine + 24 UDP in the cytosol. myristoyl-lipoteichoic acid synthesis (n=24), linked, N-acetylglucosamine substituted (EC 2.7.8.-), encoded by YEPF_RS18000 or YEPF_RS01505.
- Palmitoyllipoteichoic acid (n=24), linked, unsubstituted + 24 UDP-N-acetyl-alpha-D-glucosamine(2-) ⇌ 24 H+ + Palmitoyllipoteichoic acid (n=24), linked, N-acetyl-D-glucosamine + 24 UDP in the cytosol. palmitoyl-lipoteichoic acid synthesis (n=24), linked, N-acetylglucosamine substituted (EC 2.7.8.-), encoded by YEPF_RS18000 or YEPF_RS01505.
- Stearoyllipoteichoic acid (n=24), linked, unsubstituted + 24 UDP-N-acetyl-alpha-D-glucosamine(2-) ⇌ 24 H+ + Stearoyllipoteichoic acid (n=24), linked, N-acetyl-D-glucosamine + 24 UDP in the cytosol. stearoyl-lipoteichoic acid synthesis (n=24), linked, N-acetylglucosamine substituted (EC 2.7.8.-), encoded by YEPF_RS18000 or YEPF_RS01505.
- Anteisopentadecanoyllipoteichoic acid (n=24), linked, unsubstituted + 24 UDP-N-acetyl-alpha-D-glucosamine(2-) ⇌ Anteisopentadecanoyllipoteichoic acid (n=24), linked, N-acetyl-D-glucosamine + 24 H+ + 24 UDP in the cytosol. anteisopentadecanoyl-lipoteichoic acid synthesis (n=24), linked, N-acetylglucosamine substituted (EC 2.7.8.-), encoded by YEPF_RS01505 or YEPF_RS18000.
- Anteisoheptadecanoyllipoteichoic acid (n=24), linked, unsubstituted + 24 UDP-N-acetyl-alpha-D-glucosamine(2-) ⇌ Anteisoheptadecanoyllipoteichoic acid (n=24), linked, N-acetyl-D-glucosamine + 24 H+ + 24 UDP in the cytosol. anteisoheptadecanoyl-lipoteichoic acid synthesis (n=24), linked, N-acetylglucosamine substituted (EC 2.7.8.-), encoded by YEPF_RS18000 or YEPF_RS01505.
- Isotetradecanoyllipoteichoic acid (n=24), linked, unsubstituted + 24 UDP-N-acetyl-alpha-D-glucosamine(2-) ⇌ 24 H+ + Isotetradecanoyllipoteichoic acid (n=24), linked, N-acetyl-D-glucosamine + 24 UDP in the cytosol. isotetradecanoyl-lipoteichoic acid synthesis (n=24), linked, N-acetylglucosamine substituted (EC 2.7.8.-), encoded by YEPF_RS18000 or YEPF_RS01505.
- Isopentadecanoyllipoteichoic acid (n=24), linked, unsubstituted + 24 UDP-N-acetyl-alpha-D-glucosamine(2-) ⇌ 24 H+ + Isopentadecanoyllipoteichoic acid (n=24), linked, N-acetyl-D-glucosamine + 24 UDP in the cytosol. isopentadecanoyl-lipoteichoic acid synthesis (n=24), linked, N-acetylglucosamine substituted (EC 2.7.8.-), encoded by YEPF_RS01505 or YEPF_RS18000.
- Isohexadecanoyllipoteichoic acid (n=24), linked, unsubstituted + 24 UDP-N-acetyl-alpha-D-glucosamine(2-) ⇌ 24 H+ + Isohexadecanoyllipoteichoic acid (n=24), linked, N-acetyl-D-glucosamine + 24 UDP in the cytosol. isohexadecanoyl-lipoteichoic acid synthesis (n=24), linked, N-acetylglucosamine substituted (EC 2.7.8.-), encoded by YEPF_RS01505 or YEPF_RS18000.
- Isoheptadecanoyllipoteichoic acid (n=24), linked, unsubstituted + 24 UDP-N-acetyl-alpha-D-glucosamine(2-) ⇌ 24 H+ + Isoheptadecanoyllipoteichoic acid (n=24), linked, N-acetyl-D-glucosamine + 24 UDP in the cytosol. isoheptadecanoyl-lipoteichoic acid synthesis (n=24), linked, N-acetylglucosamine substituted (EC 2.7.8.-), encoded by YEPF_RS01505 or YEPF_RS18000.
- H+ + NADPH + UDP-N-acetyl-3-O-(1-carboxyvinyl)-D-glucosamine → NADP+ + UDP-N-acetylmuramate in the cytosol. UDP-N-acetylenolpyruvoylglucosamine reductase (EC 1.1.1.158), encoded by WP_005165816.1 or YEPF_RS02030.
- L-alanine + ATP + UDP-N-acetylmuramate → ADP + H+ + phosphate + UDP-N-acetylmuramoyl-L-alanine in the cytosol. UDP-N-acetylmuramoyl-L-alanine synthetase (EC 6.3.2.8), encoded by YEPF_RS08045 or (WP_038893173.1 or WP_005179688.1).
- ATP + D-Glutamate + UDP-N-acetylmuramoyl-L-alanine → ADP + H+ + phosphate + UDP-N-acetylmuramoyl-L-alanyl-D-glutamate in the cytosol. UDP-N-acetylmuramoyl-L-alanyl-D-glutamate synthetase (EC 6.3.2.9), encoded by YEPF_RS08030.
- ATP + L-lysine + UDP-N-acetylmuramoyl-L-alanyl-D-glutamate ⇌ ADP + H+ + phosphate + UDP-N-acetylmuramoyl-L-alanyl-alpha-D-glutamyl-L-lysine in the cytosol. UDP-N-acetylmuramoyl-L-alanyl-D-glutamate:L-lysine ligase, encoded by YEPF_RS08395 or WP_005164106.1.
- meso-2,6-Diaminoheptanedioate + ATP + UDP-N-acetylmuramoyl-L-alanyl-D-glutamate → ADP + H+ + phosphate + UDP-N-acetylmuramoyl-L-alanyl-D-gamma-glutamyl-meso-2,6-diaminopimelate in the cytosol. UDP-N-acetylmuramoyl-L-alanyl-D-glutamyl-meso-2,6-diaminopimelate synthetase (EC 6.3.2.13), encoded by YEPF_RS08015.
- D-Alanyl-D-alanine + ATP + UDP-N-acetylmuramoyl-L-alanyl-D-gamma-glutamyl-meso-2,6-diaminopimelate → ADP + H+ + phosphate + UDP-N-acetylmuramoyl-L-alanyl-D-glutamyl-meso-2,6-diaminopimeloyl-D-alanyl-D-alanine in the cytosol. UDP-N-acetylmuramoyl-L-alanyl-D-glutamyl-meso-2,6-diaminopimeloyl-D-alanyl-D-alanine synthetase (EC 6.3.2.15), no gene assigned.
- Undecaprenyl phosphate + UDP-N-acetylmuramoyl-L-alanyl-D-glutamyl-meso-2,6-diaminopimeloyl-D-alanyl-D-alanine → Undecaprenyl-diphospho-N-acetylmuramoyl-L-alanyl-D-glutamyl-meso-2,6-diaminopimeloyl-D-alanyl-D-alanine + UMP in the cytosol. phospho-N-acetylmuramoyl-pentapeptide-transferase (meso-2,6-diaminopimelate) (EC 2.7.8.13), encoded by YEPF_RS08025 or WP_005156870.1.
- UDP-N-acetyl-alpha-D-glucosamine(2-) + Undecaprenyl-diphospho-N-acetylmuramoyl-L-alanyl-D-glutamyl-meso-2,6-diaminopimeloyl-D-alanyl-D-alanine → H+ + Undecaprenyl-diphospho-N-acetylmuramoyl-(N-acetylglucosamine)-L-ala-D-glu-meso-2,6-diaminopimeloyl-D-ala-D-ala + UDP in the cytosol. UDP-N-acetylglucosamine-N-acetylmuramyl-(pentapeptide)pyrophosphoryl-undecaprenol N-acetylglucosamine transferase (EC 2.4.1.227), encoded by YEPF_RS08040 or WP_005156861.1.
- ATP + Ammonium + Undecaprenyl-diphospho-N-acetylmuramoyl-(N-acetylglucosamine)-L-ala-D-glu-meso-2,6-diaminopimeloyl-D-ala-D-ala → ADP + H+ + phosphate + Undecaprenyl-diphospho-N-acetylmuramoyl-(N-acetylglucosamine)-L-alanyl-D-glutaminyl-meso-2,6-diaminopimeloyl-D-alanyl-D-alanine in the cytosol. glutamine synthetase (uaagmda) (EC 6.3.1.2), encoded by YEPF_RS00660.
- Peptidoglycan polymer (n-1 subunits) + H+ + Undecaprenyl-diphospho-N-acetylmuramoyl-(N-acetylglucosamine)-L-ala-D-glu-meso-2,6-diaminopimeloyl-D-ala-D-ala → Peptidoglycan polymer (n subunits) + CO2 + Undecaprenyl diphosphate in the cytosol. Peptidoglycan subunit synthesis, encoded by YEPF_RS05650 or YEPF_RS08300.
- H2O + Undecaprenyl diphosphate → H+ + phosphate + Undecaprenyl phosphate in the cytosol. undecaprenyl-diphosphatase (EC 3.6.1.27), encoded by WP_005160817.1 or WP_005162886.1 or YEPF_RS03505.
- UDP-N-acetyl-alpha-D-glucosamine(2-) + Undecaprenyl phosphate → UMP + Undecaprenyl diphospho N-acetyl-glucosamine in the cytosol. UDP-N-acetylglucosamine:undecaprenylphosphate N-acetylglucosamine -1-phosphate transferase (EC 2.7.8.33), encoded by YEPF_RS01505 or YEPF_RS18000.
- UDP-N-acetylmuramoyl-L-alanyl-gamma-D-glutamyl-L-lysyl-D-alanyl-D-alanine + Undecaprenyl phosphate → Undecaprenyl-diphospho-N-acetylmuramoyl-L-alanyl-gamma-D-glutamyl-L-lysyl-D-alanyl-D-alanine + UMP in the cytosol. phospho-N-acetylmuramoyl-pentapeptide-transferase (gamma-glutamate) (EC 2.7.8.13), encoded by YEPF_RS08025 or WP_005156870.1.
- Undecaprenyl-diphospho-N-acetylmuramoyl-L-alanyl-gamma-D-glutamyl-L-lysyl-D-alanyl-D-alanine + UDP-N-acetyl-alpha-D-glucosamine(2-) → H+ + Undecaprenyl-diphospho-N-acetylmuramoyl-(N-acetylglucosamine)-L-alanyl-gamma-D-glutamyl-L-lysyl-D-alanyl-D-alanine + UDP in the cytosol. UDP-N-acetylglucosamine-N-acetylmuramyl-(pentapeptide)pyrophosphoryl-undecaprenol N-acetylglucosamine transferase (EC 2.4.1.227), encoded by WP_005156861.1 or YEPF_RS08040.
- ATP + Ammonium + Undecaprenyl-diphospho-N-acetylmuramoyl-(N-acetylglucosamine)-L-alanyl-gamma-D-glutamyl-L-lysyl-D-alanyl-D-alanine → ADP + H+ + phosphate + Undecaprenyl-diphospho-N-acetylmuramoyl-(N-acetylglucosamine)-L-alanyl-D-isoglutaminyl-L-lysyl-D-alanyl-D-alanine in the cytosol. glutamine synthetase (uaaGgla) (EC 6.3.1.2), encoded by YEPF_RS00660.
- Farnesyl diphosphate + 8 Isopentenyl diphosphate → 8 Diphosphate + Undecaprenyl diphosphate in the cytosol. Undecaprenyl diphosphate synthase (EC 2.5.1.31), encoded by YEPF_RS08945.
- 2-Octaprenyl-6-methoxy-1,4-benzoquinone + S-Adenosyl-L-methionine → 2-Octaprenyl-3-methyl-6-methoxy-1,4-benzoquinone + S-Adenosyl-L-homocysteine + H+ in the cytosol. URFGTT (EC 2.1.1.-), encoded by 940287.3.232_13.peg.

Subsystem: Cell wall biosynthesis